Nitrogen cycle - Bathymodiolus thermophilus thioautotrophic gill symbiont
KEGG pathway bthg01310
Organism: Bathymodiolus thermophilus thioautotrophic gill symbiont (Prokaryotes > Bacteria > other Gammaproteobacteria > unclassified Gammaproteobacteria)
The steps and any description are KEGG's general ones. This genome's genes are matched to them by orthology.
Class: Pathway map

Dissimilatory nitrate reduction, nitrate => ammonia (module M00530, partly present):
1. Nitrate => Nitrite. Nitrite + Acceptor + H2O <=> Nitrate + Reduced acceptor (R00798, EC 1.7.99.-). Catalysed by nitrate reductase / nitrite oxidoreductase, alpha subunit: MS2017_1570; nitrate reductase / nitrite oxidoreductase, beta subunit: MS2017_1569; nitrate reductase gamma subunit: MS2017_1567. Alternatively: Nitrate + Hydroquinone <=> Nitrite + Quinone + H2O (R09497, EC 1.7.5.1). Catalysed by nitrate reductase / nitrite oxidoreductase, alpha subunit: MS2017_1570; nitrate reductase / nitrite oxidoreductase, beta subunit: MS2017_1569; nitrate reductase gamma subunit: MS2017_1567.
2. Nitrite => Ammonia. Reaction R00787 or R05712. No gene is listed for this step.
